Pyruvate metabolism in Enterococcus faecium VRE 13
Subsystem of AGORA2 Enterococcus faecium VRE 13, a genome-scale metabolic model of Enterococcus faecium VRE 13, version 2.01. It holds 19 reactions and 23 genes.

reaction | equation | compartment | EC | gene rule | PMID
acetaldehyde dehydrogenase (acetylating) | Acetaldehyde + Coenzyme A + Nicotinamide adenine dinucleotide <=> Acetyl-CoA + proton + Nicotinamide adenine dinucleotide - reduced | cytosol | 1.2.1.10 | SMC_RS04790 | -
Acetyl-CoA:carbon-dioxide ligase (ADP-forming) | Acetyl-CoA + Carboxybiotin-carboxyl-carrier protein => Holocarboxylase (biotin covalent bound to Lys residue of apoC) + Malonyl-CoA | cytosol | 6.4.1.2 | SMC_RS15895 and SMC_RS15890 | -
Pyruvate-flavodoxin oxidoreductase (EC 1.2.7.-) | Acetyl-CoA + Carbon dioxide + Reduced ferredoxin <=> Coenzyme A + Oxidized ferredoxin + proton + Pyruvate | cytosol | 1.2.7.1 | SMC_RS10835 | -
D-Lactate Dehydrogenase | D-lactate + Nicotinamide adenine dinucleotide <=> proton + Nicotinamide adenine dinucleotide - reduced + Pyruvate | cytosol | 1.1.1.28 | SMC_RS08755 or SMC_RS13015 | -
pyruvate formate lyase | Coenzyme A + Pyruvate => Acetyl-CoA + Formate | cytosol | 2.3.1.54 | SMC_RS13185 or (SMC_RS07755 or SMC_RS13180) | -
phosphotransacetylase | Acetyl-CoA + hydrogenphosphate <=> Acetyl phosphate + Coenzyme A | cytosol | 2.3.1.8 | SMC_RS17595 | -
acetate kinase | Acetate + ATP <=> Acetyl phosphate + ADP | cytosol | 2.7.2.1 | SMC_RS06980 | -
pyruvate oxidase | proton + O2 + hydrogenphosphate + Pyruvate => Acetyl phosphate + Carbon dioxide + Hydrogen peroxide | cytosol | 1.2.3.3 | SMC_RS03910 | -
alcohol dehydrogenase (glycerol) | D-Glyceraldehyde + proton + Nicotinamide adenine dinucleotide - reduced <=> Glycerol + Nicotinamide adenine dinucleotide | cytosol | 1.1.1.1 | SMC_RS06155 or SMC_RS09190 or SMC_RS04790 | -
Dihydroxyacetone phosphotransferase | glycerone + Phosphoenolpyruvate => Dihydroxyacetone phosphate + Pyruvate | cytosol | 2.7.1.121 | SMC_RS05440 or SMC_RS05440 or SMC_RS05450 or SMC_RS05445 | -
Methylglyoxal Synthase | Dihydroxyacetone phosphate => methylglyoxal + hydrogenphosphate | cytosol | 4.2.3.3 | SMC_RS06020 | -
Lactoylglutathione Lyase | Reduced glutathione + methylglyoxal => (R)-S-lactoylglutathionate(1-) | cytosol | 4.4.1.5 | SMC_RS15185 | -
Hydroxyacylglutathione Hydrolase | Water + (R)-S-lactoylglutathionate(1-) => Reduced glutathione + proton + D-lactate | cytosol | 3.1.2.6 | SMC_RS12655 | -
D-Lactate dehydrogenase irreversible | 2 Ferricytochrome c + D-lactate => 2 Ferrocytochrome C + 2 proton + Pyruvate | cytosol | 1.1.2.4, 1.1.2.5 | SMC_RS13015 or SMC_RS08755 | -
D-lactate dehydrogenase | D-lactate + Ubiquinone-8 => Pyruvate + Ubiquinol-8 | cytosol | 1.1.2.4 | SMC_RS08755 or SMC_RS13015 | -
L-Lactate dehydrogenase, irreversible | 2 Ferricytochrome c + L-lactate => 2 Ferrocytochrome C + 2 proton + Pyruvate | cytosol | - | SMC_RS09965 or SMC_RS12055 | -
L-Lactate dehydrogenase (ubiquinone) | L-lactate + Ubiquinone-8 => Pyruvate + Ubiquinol-8 | cytosol | 1.1.2.3 | SMC_RS09965 or SMC_RS12055 | -
L-Lactate dehydrogenase (menaquinone) | L-lactate + Menaquinone 8 => Menaquinol 8 + Pyruvate | cytosol | 1.1.2.3 | SMC_RS12055 or SMC_RS09965 | -
Malic Enzyme (NADP) | L-malate + Nicotinamide adenine dinucleotide phosphate => Carbon dioxide + Nicotinamide adenine dinucleotide phosphate - reduced + Pyruvate | cytosol | 1.1.1.40 | SMC_RS07860 | -